1587.750 (emmamglass/ProbioticsAndWomensHealth): Fatty Acid Degradation
Organism: Lactobacillus helveticus
3 reactions and 5 genes.
The model file names no subsystems; reactions are grouped by the subsystem or pathway that their identifiers have in BiGG, VMH, KEGG or MetaCyc, so a group may be only a fragment of its pathway.
The model names genes by KEGG entries, such as lhr:R0052_09445. These are probably homologs, not this organism's own genes.

1. primary_alcohol:NAD+ oxidoreductase (rxn05871_c), EC 1.1.1.1, 1.1.1.71
   1-Alcohol + NAD ⇌ RCHO + NADH + H+  (cytosol)
   Genes: lhr:R0052_09445 or thl:TEH_10190 or ljo:LJ_1120

2. Probable Enoyl-Coa Hydratase/Isomerase (rxn34630_c), EC 4.2.1.-, 4.2.1.17, 4.2.1.55
   Crotonyl-CoA + H2O ⇌ (S)-3-Hydroxybutyryl-CoA  (cytosol)
   Genes: dex:HWD60_13890

3. Acetyl-Coa C-Acyltransferase, Putative / 3-Ketoacyl-Coa Thiolase, Putative (rxn31210_c), EC 2.3.1.9
   2 Acetyl-CoA ⇌ CoA + Acetoacetyl-CoA  (cytosol)
   Genes: lhr:R0052_08660